Lactobacillus johnsonii strain UMNLJ21 (Tjmoutinho/Lactobacillus): Reactions with no subsystem (part 2 of 2)
Organism: Lactobacillus johnsonii
258 reactions and 180 genes.

127. 12-methyl-3-oxo-tetra-decanoyl-ACP:NADP+ oxidoreductase (rxn05376_c), EC 1.1.1.0
   NADPH + H+ + 12-methyl-3-oxo-tetra-decanoyl-ACP => NADP + 12-methyl-3-hydroxy-tetra-decanoyl-ACP  (cytosol)

128. 12-methyl-3-hydroxy-tetra-decanoyl-ACP hydro-lyase (rxn05377_c), EC 4.2.1.0
   12-methyl-3-hydroxy-tetra-decanoyl-ACP => H2O + 12-methyl-trans-tetra-dec-2-enoyl-ACP  (cytosol)

129. 12-methyl-trans-tetra-dec-2-enoyl-ACP:NADP+ oxidoreductase (A-specific) (rxn05378_c), EC 1.3.1.0
   NADPH + H+ + 12-methyl-trans-tetra-dec-2-enoyl-ACP => NADP + 12-methyl-tetra-decanoyl-ACP  (cytosol)

130. 12-methyl-tetra-decanoyl-ACP:malonyl-[acyl-carrier-protein] C-acyltransferase (decarboxylating) (rxn05379_c), EC 2.3.1.0
   Malonyl-acyl-carrierprotein- + 12-methyl-tetra-decanoyl-ACP => CO2 + ACP + 14-methyl-3-oxo-hexa-decanoyl-ACP  (cytosol)

131. 14-methyl-3-oxo-hexa-decanoyl-ACP:NADP+ oxidoreductase (rxn05380_c), EC 1.1.1.0
   NADPH + H+ + 14-methyl-3-oxo-hexa-decanoyl-ACP => NADP + 14-methyl-3-hydroxy-hexa-decanoyl-ACP  (cytosol)

132. 14-methyl-3-hydroxy-hexa-decanoyl-ACP hydro-lyase (rxn05381_c), EC 4.2.1.0
   14-methyl-3-hydroxy-hexa-decanoyl-ACP => H2O + 14-methyl-trans-hexa-dec-2-enoyl-ACP  (cytosol)

133. 14-methyl-trans-hexa-dec-2-enoyl-ACP:NADP+ oxidoreductase (A-specific) (rxn05382_c), EC 1.3.1.0
   NADPH + H+ + 14-methyl-trans-hexa-dec-2-enoyl-ACP => NADP + 14-methyl-hexa-decanoyl-ACP  (cytosol)

134. 14-methyl-hexa-decanoyl-ACP:[acyl-carrier-protein] transferase (rxn05452_c), EC 2.3.1.0
   CoA + 2 H+ + 14-methyl-hexa-decanoyl-ACP => fa12coa + ACP  (cytosol)

135. 4-methyl-hexanoyl-ACP:malonyl-[acyl-carrier-protein] C-acyltransferase (decarboxylating) (rxn05363_c), EC 2.3.1.0
   Malonyl-acyl-carrierprotein- + 4-methyl-hexanoyl-ACP => CO2 + ACP + 6-methyl-3-oxo-octanoyl-ACP  (cytosol)

136. 6-methyl-3-oxo-octanoyl-ACP:NADP+ oxidoreductase (rxn05364_c), EC 1.1.1.0
   NADPH + H+ + 6-methyl-3-oxo-octanoyl-ACP => NADP + 6-methyl-3-hydroxy-octanoyl-ACP  (cytosol)

137. 6-methyl-3-hydroxy-octanoyl-ACP hydro-lyase (rxn05365_c), EC 4.2.1.0
   6-methyl-3-hydroxy-octanoyl-ACP => H2O + 6-methyl-trans-oct-2-enoyl-ACP  (cytosol)

138. 6-methyl-trans-oct-2-enoyl-ACP:NAD+ oxidoreductase (A-specific) (rxn05434_c), EC 1.3.1.0
   NADH + H+ + 6-methyl-trans-oct-2-enoyl-ACP => NAD + 6-methyl-octanoyl-ACP  (cytosol)

139. 4-methyl-3-oxo-hexanoyl-ACP:NADP+ oxidoreductase (rxn05360_c), EC 1.1.1.0
   NADPH + H+ + 4-methyl-3-oxo-hexanoyl-ACP => NADP + 4-methyl-3-hydroxy-hexanoyl-ACP  (cytosol)

140. 4-methyl-3-hydroxy-hexanoyl-ACP hydro-lyase (rxn05361_c), EC 4.2.1.0
   4-methyl-3-hydroxy-hexanoyl-ACP => H2O + 4-methyl-trans-hex-2-enoyl-ACP  (cytosol)

141. 4-methyl-trans-hex-2-enoyl-ACP:NAD+ oxidoreductase (A-specific) (rxn05433_c), EC 1.3.1.0
   NADH + H+ + 4-methyl-trans-hex-2-enoyl-ACP => NAD + 4-methyl-hexanoyl-ACP  (cytosol)

142. CDP-diacylglycerol synthetase (n-C14:0) (rxn08307_c), EC 2.7.7.41
   CTP + 1,2-ditetradecanoyl-sn-glycerol 3-phosphate <=> PPi + H+ + CDP-1,2-ditetradecanoylglycerol  (cytosol)
   Genes: 33959_._307_._peg_._1175

143. rxn03463 (rxn03463_c), EC 2.4.99.8
   CMP-N-acetylneuraminate + GT1a <=> CMP + H+ + GQ1  (cytosol)
   Genes: 33959_._307_._peg_._1230

144. Acylneuraminyl hydrolase (rxn03465_c), EC 3.2.1.18
   Neu5Ac + GT1b <=> H2O + GQ1  (cytosol)
   Genes: 33959_._307_._peg_._1499 or 33959_._307_._peg_._1717

145. Lactose galactohydrolase (rxn00816_c), EC 3.2.1.108, 3.2.1.23
   H2O + LACT <=> D-Glucose + Galactose  (cytosol)
   Genes: 33959_._307_._peg_._581 or (33959_._307_._peg_._1360 or 33959_._307_._peg_._586 or 33959_._307_._peg_._596) or 33959_._307_._peg_._580 or (33959_._307_._peg_._1360 or 33959_._307_._peg_._586 or 33959_._307_._peg_._596)

146. Maltodextrin glucosidase (maltopentaose) (rxn08934_c)
   H2O + Maltopentaose <=> D-Glucose + Maltotetraose  (cytosol)
   Genes: 33959_._307_._peg_._1700

147. Maltodextrin glucosidase (maltohexaose) (rxn08935_c)
   H2O + Maltohexaose <=> D-Glucose + Maltopentaose  (cytosol)
   Genes: 33959_._307_._peg_._1700

148. Maltodextrin glucosidase (maltotetraose) (rxn08933_c)
   H2O + Maltotetraose <=> D-Glucose + Amylotriose  (cytosol)
   Genes: 33959_._307_._peg_._1700

149. D-glucose aldose-ketose-isomerase (rxn00223_c), EC 5.3.1.5
   D-Glucose <=> D-Fructose  (cytosol)
   Genes: 33959_._307_._peg_._673

150. ATP:D-fructose 6-phosphotransferase (rxn00547_c), EC 2.7.1.1, 2.7.1.4
   ATP + D-Fructose <=> ADP + H+ + D-fructose-6-phosphate  (cytosol)
   Genes: 33959_._307_._peg_._36

151. ITP:D-fructose-6-phosphate 1-phosphotransferase (rxn00557_c), EC 2.7.1.11
   ITP + D-fructose-6-phosphate <=> H+ + IDP + D-fructose-1,6-bisphosphate  (cytosol)
   Genes: 33959_._307_._peg_._88 or 33959_._307_._peg_._89

152. UTP:D-fructose-6-phosphate 1-phosphotransferase (rxn00556_c), EC 2.7.1.11
   UTP + D-fructose-6-phosphate <=> UDP + H+ + D-fructose-1,6-bisphosphate  (cytosol)
   Genes: 33959_._307_._peg_._88 or 33959_._307_._peg_._89

153. ADP:D-fructose-6-phosphate 1-phosphotransferase (rxn04043_c), EC 2.7.1.146
   ADP + D-fructose-6-phosphate <=> AMP + 2 H+ + D-fructose-1,6-bisphosphate  (cytosol)
   Genes: 33959_._307_._peg_._1321

154. CTP:D-fructose-6-phosphate 1-phosphotransferase (rxn00554_c), EC 2.7.1.11
   CTP + D-fructose-6-phosphate <=> H+ + CDP + D-fructose-1,6-bisphosphate  (cytosol)
   Genes: 33959_._307_._peg_._88 or 33959_._307_._peg_._89

155. D-mannose-6-phosphate aldose-ketose-isomerase (rxn00559_c), EC 5.3.1.8
   D-mannose-6-phosphate <=> D-fructose-6-phosphate  (cytosol)
   Genes: 33959_._307_._peg_._667

156. D-glucose-6-phosphate aldose-ketose-isomerase (rxn00558_c), EC 5.3.1.9
   D-glucose-6-phosphate <=> D-fructose-6-phosphate  (cytosol)
   Genes: 33959_._307_._peg_._673

157. Maltodextrin glucosidase (maltoheptaose) (rxn08936_c)
   H2O + Maltoheptaose <=> D-Glucose + Maltohexaose  (cytosol)
   Genes: 33959_._307_._peg_._1700

158. beta-glucosidase (methyl-alpha-D-glucoside) (rxn09978_c), EC 3.2.1.21
   H2O + alpha-Methyl-D-glucoside <=> D-Glucose + Methanol  (cytosol)
   Genes: 33959_._307_._peg_._1499 or 33959_._307_._peg_._1717

159. beta-glucosidase (rxn09979_c), EC 3.2.1.21
   H2O + beta-Methylglucoside <=> D-Glucose + Methanol  (cytosol)
   Genes: 33959_._307_._peg_._1499 or 33959_._307_._peg_._1717

160. Gal-beta1->3GalNAc-beta1->4Gal-beta1->4Glc-beta1->1'Cer galactohydrolase (rxn03462_c), EC 3.2.1.23
   H2O + GA1 <=> Galactose + GA2  (cytosol)
   Genes: 33959_._307_._peg_._1360 or 33959_._307_._peg_._586 or 33959_._307_._peg_._596

161. rxn06752 (rxn06752_c), EC 3.2.1.18
   H2O + GM2 <=> Neu5Ac + GA2  (cytosol)
   Genes: 33959_._307_._peg_._1499 or 33959_._307_._peg_._1717

162. rxn06394 (rxn06394_c), EC 3.2.1.18
   Neu5Ac + LacCer <=> H2O + GM3  (cytosol)
   Genes: 33959_._307_._peg_._1499 or 33959_._307_._peg_._1717

163. rxn03467 (rxn03467_c), EC 3.2.1.18
   H2O + GT1b <=> Neu5Ac + GD1b  (cytosol)
   Genes: 33959_._307_._peg_._1499 or 33959_._307_._peg_._1717

164. rxn06760 (rxn06760_c), EC 3.2.1.18
   Neu5Ac + GM1 <=> H2O + GD1a  (cytosol)
   Genes: 33959_._307_._peg_._1499 or 33959_._307_._peg_._1717

165. rxn03185 (rxn03185_c), EC 2.4.99.8
   CMP-N-acetylneuraminate + GD1a <=> CMP + H+ + GT1b  (cytosol)
   Genes: 33959_._307_._peg_._1230

166. rxn06759 (rxn06759_c), EC 2.4.99.8
   CMP-N-acetylneuraminate + GM1 <=> CMP + H+ + GD1b  (cytosol)
   Genes: 33959_._307_._peg_._1230

167. ATP:nucleoside-phosphate phosphotransferase (rxn05814_c), EC 2.7.4.4
   ATP + Nucleoside phosphate <=> ADP + NDP  (cytosol)
   Genes: 33959_._307_._peg_._1224

168. NADH dehydrogenase (menaquinone-8 & 0 protons) (rxn08971_c), EC 1.6.5.3
   NADH + H+ + Menaquinone 8 => NAD + Menaquinol 8  (cytosol)
   Genes: 33959_._307_._peg_._1060

169. quinone reductase (rxn08976_c), EC 1.6.5.2, 1.6.5.3
   NADH + H+ + 2-Demethylmenaquinone 8 <=> NAD + 2-Demethylmenaquinol 8  (cytosol)
   Genes: 33959_._307_._peg_._1060

170. ATP:sedoheptulose 1-phosphotransferase (rxn02703_c), EC 2.7.1.3
   ATP + Volemulose <=> ADP + Sedoheptulose 1-phosphate  (cytosol)
   Genes: 33959_._307_._peg_._300

171. reduced-riboflavin:NAD+ oxidoreductase (rxn08521_c), EC 1.5.1.30, 1.5.1.41
   NADH + 2 H+ + Riboflavin <=> NAD + Reduced riboflavin  (cytosol)
   Genes: 33959_._307_._peg_._1018 or 33959_._307_._peg_._1233

172. 2-Acetolactate carboxy-lyase (rxn02113_c), EC 4.1.1.5
   H+ + ALCTT => CO2 + ACTN  (cytosol)
   Genes: 33959_._307_._peg_._921

173. NAD kinase (dTTP) (rxn10060_c), EC 2.7.1.23
   NAD + TTP <=> NADP + H+ + dTDP  (cytosol)
   Genes: 33959_._307_._peg_._546

174. methionyl aminopeptidase (rxn12638_c)
   H2O + gly-pro-L => Glycine + L-Proline  (cytosol)
   Genes: 33959_._307_._peg_._1293 or 33959_._307_._peg_._1237

175. 1-tetradecanoyl-sn-glycerol 3-phosphate O-acyltransferase (n-C12:0) (rxn08083_c), EC 2.3.1.51
   H+ + Dodecanoyl-ACP + 1-dodecanoyl-sn-glycerol 3-phosphate => ACP + 1,2-didodecanoyl-sn-glycerol 3-phosphate  (cytosol)
   Genes: 33959_._307_._peg_._1886

176. CDP-diacylglycerol synthetase (n-C12:0) (rxn08306_c), EC 2.7.7.41
   CTP + 1,2-didodecanoyl-sn-glycerol 3-phosphate <=> PPi + H+ + CDP-1,2-didodecanoylglycerol  (cytosol)
   Genes: 33959_._307_._peg_._1175

177. lactate oxidation (rxn08792_c), EC 1.1.2.3
   L-Lactate + Ubiquinone-8 => Pyruvate + Ubiquinol-8  (cytosol)
   Genes: 33959_._307_._peg_._1128 or 33959_._307_._peg_._1634 or 33959_._307_._peg_._392 or 33959_._307_._peg_._87

178. 2-Acetolactate pyruvate-lyase (carboxylating) (rxn02185_c), EC 2.2.1.6
   TPP + ALCTT <=> Pyruvate + 2-Hydroxyethyl-ThPP  (cytosol)
   Genes: 33959_._307_._peg_._920

179. Biuret amidohydrolase (rxn03848_c), EC 3.5.1.84
   H2O + H+ + Biuret <=> CO2 + NH3 + Urea  (cytosol)
   Genes: 33959_._307_._peg_._750 or 33959_._307_._peg_._77

180. stearoyl-1-acylglycerol-3-phosphate O-acyltransferase (rxn10213_c), EC 2.3.1.51
   H+ + strcoa + 1-octadecanoyl-sn-glycerol 3-phosphate => CoA + 1,2-dioctadecanoyl-sn-glycerol 3-phosphate  (cytosol)
   Genes: 33959_._307_._peg_._1886

181. Undecaprenyl-diphospho-N-acetylmuramoyl-(N-acetylglucosamine)- (rxn03406_c), EC 6.3.1.2
   ATP + NH3 + Undecaprenyl-diphospho-N-acetylmuramoyl-(N-acetylglucosamine)-L-alanyl-D-glutamyl-L-lysyl-D-alanyl-D-alanine => ADP + Phosphate + H+ + Undecaprenyl-diphospho-N-acetylmuramoyl-(N-acetylglucosamine)-L-alanyl-D-glutaminyl-L-lysyl-D-alanyl-D-alanine  (cytosol)
   Genes: 33959_._307_._peg_._520

182. guanylate kinase (GMP:dATP) (rxn09562_c)
   H+ + dATP + GMP <=> GDP + dADP  (cytosol)
   Genes: 33959_._307_._peg_._1224

183. rxn03282 (rxn03282_c), EC 1.1.1.1
   NAD + 5beta-Cholestane-3alpha,7alpha,26-triol <=> NADH + H+ + 3alpha,7alpha-Dihydroxy-5beta-cholestan-26-al  (cytosol)
   Genes: 33959_._307_._peg_._371

184. Isomaltose 6-alpha-D-glucanohydrolase (rxn01259_c), EC 3.2.1.10
   H2O + Brachiose => 2 D-Glucose  (cytosol)
   Genes: 33959_._307_._peg_._1700

185. RNA transcription (rxn13784_c)
   => RNA transcription  (cytosol)
   Genes: 33959_._307_._peg_._1096 and 33959_._307_._peg_._1170 and 33959_._307_._peg_._1201 and 33959_._307_._peg_._1588 and 33959_._307_._peg_._1620 and 33959_._307_._peg_._1621 and 33959_._307_._peg_._1884 and 33959_._307_._peg_._1885 and 33959_._307_._peg_._51

186. 1-hexadecanoyl-sn-glycerol 3-phosphate O-acyltransferase (n-C16:0) (rxn08086_c), EC 2.3.1.51
   H+ + Palmitoyl-ACP + 1-hexadecanoyl-sn-glycerol 3-phosphate => ACP + 1,2-dihexadecanoyl-sn-glycerol 3-phosphate  (cytosol)
   Genes: 33959_._307_._peg_._1886

187. CDP-diacylglycerol synthetase (n-C16:0) (rxn08309_c), EC 2.7.7.41
   CTP + 1,2-dihexadecanoyl-sn-glycerol 3-phosphate <=> PPi + H+ + CDP-1,2-dihexadecanoylglycerol  (cytosol)
   Genes: 33959_._307_._peg_._1175

188. isotetradecanoyl-1-acylglycerol-3-phosphate O-acyltransferase (rxn10216_c), EC 2.3.1.51
   fa1coa + 1-isotetradecanoyl-sn-glycerol 3-phosphate => CoA + H+ + 1,2-diisotetradecanoyl-sn-glycerol 3-phosphate  (cytosol)
   Genes: 33959_._307_._peg_._1886

189. isotetradecanoyl-phosphatidate cytidylyltransferase (rxn10222_c), EC 2.7.7.41
   CTP + 1,2-diisotetradecanoyl-sn-glycerol 3-phosphate <=> PPi + H+ + CDP-1,2-diisotetradecanoylglycerol  (cytosol)
   Genes: 33959_._307_._peg_._1175

190. alpha-D-Hexose 1-phosphate 1,6-phosphomutase (rxn02379_c), EC 5.4.2.2
   alpha-D-Hexose 1-phosphate <=> alpha-D-Hexose 6-phosphate  (cytosol)
   Genes: 33959_._307_._peg_._1697

191. aminopeptidase (rxn12643_c), EC 3.4.13.18
   H2O + Ala-Leu => L-Alanine + L-Leucine  (cytosol)
   Genes: 33959_._307_._peg_._1293 or 33959_._307_._peg_._1237

192. isotetradecanoyl-lipoteichoic acid synthesis (n=24), linked, unsubstituted (rxn10294_c), EC 2.7.8.12
   24 CDPglycerol + Diglucosyl-1,2 diisotetradecanoylglycerol <=> 24 CMP + 24 H+ + Isotetradecanoyllipoteichoic acid (n=24), linked, unsubstituted  (cytosol)
   Genes: 33959_._307_._peg_._404

193. isotetradecanoyl-lipoteichoic acid synthesis (n=24), unlinked, D-alanine substituted (rxn10321_c)
   24 ATP + 24 D-Alanine + Isotetradecanoyllipoteichoic acid (n=24), linked, unsubstituted => 24 PPi + 24 AMP + 48 H+ + Isotetradecanoyllipoteichoic acid (n=24), linked, D-alanine substituted  (cytosol)
   Genes: 33959_._307_._peg_._143

194. isotetradecanoyl-lipoteichoic acid synthesis (n=24), linked, glucose substituted (rxn10303_c), EC 2.4.1.52
   24 UDP-glucose + Isotetradecanoyllipoteichoic acid (n=24), linked, unsubstituted <=> 24 UDP + Isotetradecanoyllipoteichoic acid (n=24), linked, glucose substituted  (cytosol)
   Genes: 33959_._307_._peg_._398

195. Secondary_alcohol:NAD+ oxidoreductase (rxn05872_c), EC 1.1.1.1
   NAD + Secondary alcohol <=> NADH + H+ + Ketone  (cytosol)
   Genes: 33959_._307_._peg_._371

196. Protein biosynthesis (rxn13782_c)
   => Protein biosynthesis  (cytosol)
   Genes: (33959_._307_._peg_._1542 or 33959_._307_._peg_._513) and 33959_._307_._peg_._1098 and 33959_._307_._peg_._1099 and 33959_._307_._peg_._1105 and 33959_._307_._peg_._1117 and 33959_._307_._peg_._1118 and 33959_._307_._peg_._1180 and 33959_._307_._peg_._1192 and 33959_._307_._peg_._1195 and 33959_._307_._peg_._1214 and 33959_._307_._peg_._1221 and 33959_._307_._peg_._1238 and 33959_._307_._peg_._1239 and 33959_._307_._peg_._1414 and 33959_._307_._peg_._1422 and 33959_._307_._peg_._1475 and 33959_._307_._peg_._1533 and 33959_._307_._peg_._1538 and 33959_._307_._peg_._1551 and 33959_._307_._peg_._1552 and 33959_._307_._peg_._1580 and 33959_._307_._peg_._1581 and 33959_._307_._peg_._1587 and 33959_._307_._peg_._1589 and 33959_._307_._peg_._1590 and 33959_._307_._peg_._1591 and 33959_._307_._peg_._1595 and 33959_._307_._peg_._1596 and 33959_._307_._peg_._1597 and 33959_._307_._peg_._1598 and 33959_._307_._peg_._1599 and 33959_._307_._peg_._1600 and 33959_._307_._peg_._1601 and 33959_._307_._peg_._1602 and 33959_._307_._peg_._1603 and 33959_._307_._peg_._1604 and 33959_._307_._peg_._1605 and 33959_._307_._peg_._1606 and 33959_._307_._peg_._1607 and 33959_._307_._peg_._1608 and 33959_._307_._peg_._1609 and 33959_._307_._peg_._1610 and 33959_._307_._peg_._1611 and 33959_._307_._peg_._1612 and 33959_._307_._peg_._1613 and 33959_._307_._peg_._1614 and 33959_._307_._peg_._1615 and 33959_._307_._peg_._1617 and 33959_._307_._peg_._1618 and 33959_._307_._peg_._1623 and 33959_._307_._peg_._1628 and 33959_._307_._peg_._1640 and 33959_._307_._peg_._1709 and 33959_._307_._peg_._1713 and 33959_._307_._peg_._1744 and 33959_._307_._peg_._350 and 33959_._307_._peg_._38 and 33959_._307_._peg_._41 and 33959_._307_._peg_._413 and 33959_._307_._peg_._414 and 33959_._307_._peg_._415 and 33959_._307_._peg_._43 and 33959_._307_._peg_._486 and 33959_._307_._peg_._490 and 33959_._307_._peg_._491 and 33959_._307_._peg_._50 and 33959_._307_._peg_._507 and 33959_._307_._peg_._508 and 33959_._307_._peg_._704 and 33959_._307_._peg_._712 and 33959_._307_._peg_._735 and 33959_._307_._peg_._761 and 33959_._307_._peg_._762 and 33959_._307_._peg_._866 and 33959_._307_._peg_._999

197. 1-tetradec-7-enoyl-sn-glycerol 3-phosphate O-acyltransferase (n-C14:1) (rxn08085_c), EC 2.3.1.51
   H+ + Tetradecenoyl-ACP + 1-tetradec-7-enoyl-sn-glycerol 3-phosphate => ACP + 1,2-ditetradec-7-enoyl-sn-glycerol 3-phosphate  (cytosol)
   Genes: 33959_._307_._peg_._1886

198. CDP-diacylglycerol synthetase (n-C14:1) (rxn08308_c), EC 2.7.7.41
   CTP + 1,2-ditetradec-7-enoyl-sn-glycerol 3-phosphate <=> PPi + H+ + CDP-1,2-ditetradec-7-enoylglycerol  (cytosol)
   Genes: 33959_._307_._peg_._1175

199. Maltodextrin glucosidase (dextrin) (rxn09989_c)
   5 H2O + Dextrin => 6 D-Glucose  (cytosol)
   Genes: 33959_._307_._peg_._1700

200. UDPglucosamine 4-epimerase (rxn02737_c), EC 5.1.3.16
   UDP-glucosamine <=> UDP-galactosamine  (cytosol)
   Genes: 33959_._307_._peg_._377 or 33959_._307_._peg_._579

201. Arbutin 6-phosphate glucohydrolase (rxn08025_c), EC 3.2.1.86
   H2O + Arbutin-6P <=> D-glucose-6-phosphate + Quinol  (cytosol)
   Genes: 33959_._307_._peg_._1258 or 33959_._307_._peg_._1717 or 33959_._307_._peg_._1723 or 33959_._307_._peg_._1728 or 33959_._307_._peg_._206 or 33959_._307_._peg_._304

202. 1-octadec-7-enoyl-sn-glycerol 3-phosphate O-acyltransferase (n-C18:1) (rxn08089_c), EC 2.3.1.51
   H+ + Octadecenoyl-ACP + 1-octadec-11-enoyl-sn-glycerol 3-phosphate => ACP + 1,2-dioctadec-11-enoyl-sn-glycerol 3-phosphate  (cytosol)
   Genes: 33959_._307_._peg_._1886

203. CDP-diacylglycerol synthetase (n-C18:1) (rxn08312_c), EC 2.7.7.41
   CTP + 1,2-dioctadec-11-enoyl-sn-glycerol 3-phosphate <=> PPi + H+ + CDP-1,2-dioctadec-11-enoylglycerol  (cytosol)
   Genes: 33959_._307_._peg_._1175

204. 6-phospho-beta-glucosidase (rxn09992_c)
   H2O + Salicin-6P => D-glucose-6-phosphate + Saligenin  (cytosol)
   Genes: 33959_._307_._peg_._1258 or 33959_._307_._peg_._1717 or 33959_._307_._peg_._1723 or 33959_._307_._peg_._1728 or 33959_._307_._peg_._206 or 33959_._307_._peg_._304

205. rxn04132 (rxn04132_c)
   H2O + 5-Hydroxyisourate => CO2 + H+ + (R)-Allantoin  (cytosol)

206. isohexadecanoyl-1-acylglycerol-3-phosphate O-acyltransferase (rxn10219_c), EC 2.3.1.51
   fa6coa + 1-isohexadecanoyl-sn-glycerol 3-phosphate => CoA + H+ + 1,2-diisohexadecanoyl-sn-glycerol 3-phosphate  (cytosol)
   Genes: 33959_._307_._peg_._1886

207. isohexadecanoyl-phosphatidate cytidylyltransferase (rxn10225_c), EC 2.7.7.41
   CTP + 1,2-diisohexadecanoyl-sn-glycerol 3-phosphate <=> PPi + H+ + CDP-1,2-diisohexadecanoylglycerol  (cytosol)
   Genes: 33959_._307_._peg_._1175

208. L-Lactate dehydrogenase (menaquinone) (rxn08793_c), EC 1.1.2.3
   L-Lactate + Menaquinone 8 => Pyruvate + Menaquinol 8  (cytosol)
   Genes: 33959_._307_._peg_._1128 or 33959_._307_._peg_._1634 or 33959_._307_._peg_._392 or 33959_._307_._peg_._87

209. anteisopentadecanoyl-lipoteichoic acid synthesis (n=24), linked, unsubstituted (rxn10296_c), EC 2.7.8.12
   24 CDPglycerol + Diglucosyl-1,2 dianteisopentadecanoylglycerol <=> 24 CMP + 24 H+ + Anteisopentadecanoyllipoteichoic acid (n=24), linked, unsubstituted  (cytosol)
   Genes: 33959_._307_._peg_._404

210. anteisopentadecanoyl-lipoteichoic acid synthesis (n=24), linked, glucose substituted (rxn10305_c), EC 2.4.1.52
   24 UDP-glucose + Anteisopentadecanoyllipoteichoic acid (n=24), linked, unsubstituted <=> 24 UDP + Anteisopentadecanoyllipoteichoic acid (n=24), linked, glucose substituted  (cytosol)
   Genes: 33959_._307_._peg_._398

211. anteisopentadecanoyl-lipoteichoic acid synthesis (n=24), unlinked, D-alanine substituted (rxn10323_c)
   24 ATP + 24 D-Alanine + Anteisopentadecanoyllipoteichoic acid (n=24), linked, unsubstituted => 24 PPi + 24 AMP + 47 H+ + Anteisopentadecanoyllipoteichoic acid (n=24), linked, D-alanine substituted  (cytosol)
   Genes: 33959_._307_._peg_._143

212. ATP:protein-L-histidine N(pi)-phosphotransferase (rxn06197_c), EC 2.7.13.1
   ATP + Protein histidine <=> ADP + H+ + Protein N-pros-phosphohistidine  (cytosol)
   Genes: 33959_._307_._peg_._1465 or 33959_._307_._peg_._661

213. 1-octadecanoyl-sn-glycerol 3-phosphate O-acyltransferase (n-C18:0) (rxn08088_c), EC 2.3.1.51
   2 H+ + Octadecanoyl-ACP + 1-octadecanoyl-sn-glycerol 3-phosphate => ACP + 1,2-dioctadecanoyl-sn-glycerol 3-phosphate  (cytosol)
   Genes: 33959_._307_._peg_._1886

214. 1-hexadec-7-enoyl-sn-glycerol 3-phosphate O-acyltransferase (n-C16:1) (rxn08087_c), EC 2.3.1.51
   H+ + Hexadecenoyl-ACP + 1-hexadec-9-enoyl-sn-glycerol 3-phosphate => ACP + 1,2-dihexadec-9-enoyl-sn-glycerol 3-phosphate  (cytosol)
   Genes: 33959_._307_._peg_._1886

215. CDP-diacylglycerol synthetase (n-C16:1) (rxn08310_c), EC 2.7.7.41
   CTP + 1,2-dihexadec-9-enoyl-sn-glycerol 3-phosphate <=> PPi + H+ + CDP-1,2-dihexadec-9-enoylglycerol  (cytosol)
   Genes: 33959_._307_._peg_._1175

216. rxn06750 (rxn06750_c), EC 2.4.99.8
   CMP-N-acetylneuraminate + GM2 <=> CMP + H+ + GD2  (cytosol)
   Genes: 33959_._307_._peg_._1230

217. anteisopentadecanoyl-1-acylglycerol-3-phosphate O-acyltransferase (rxn10218_c), EC 2.3.1.51
   fa4coa + 1-anteisopentadecanoyl-sn-glycerol 3-phosphate => CoA + H+ + 1,2-dianteisopentadecanoyl-sn-glycerol 3-phosphate  (cytosol)
   Genes: 33959_._307_._peg_._1886

218. anteisopentadecanoyl-phosphatidate cytidylyltransferase (rxn10224_c), EC 2.7.7.41
   CTP + 1,2-dianteisopentadecanoyl-sn-glycerol 3-phosphate <=> PPi + H+ + CDP-1,2-dianteisopentadecanoylglycerol  (cytosol)
   Genes: 33959_._307_._peg_._1175

219. PPTT (rxn03892_c), EC 2.5.1.-, 2.5.1.33
   Isopentenyldiphosphate + pendp => PPi + H+ + all-trans-Hexaprenyl diphosphate  (cytosol)
   Genes: 33959_._307_._peg_._1543

220. trans-hexaprenyltranstransferase (rxn03891_c), EC 2.5.1.-, 2.5.1.30
   Isopentenyldiphosphate + all-trans-Hexaprenyl diphosphate => PPi + H+ + all-trans-Heptaprenyl diphosphate  (cytosol)
   Genes: 33959_._307_._peg_._1543

221. rxn12008 (rxn12008_c), EC 2.5.1.-
   Isopentenyldiphosphate + all-trans-Heptaprenyl diphosphate => PPi + H+ + Farnesylfarnesylgeraniol  (cytosol)

222. [Protein]-L-serine epimerase (rxn06870_c), EC 5.1.1.16
   Protein serine <=> [Protein]-D-serine  (cytosol)
   Genes: 33959_._307_._peg_._1467

223. ADP:D-ribose-5-phosphate adenylyltransferase (rxn00773_c), EC 2.7.7.35
   ADP + ribose-5-phosphate <=> Phosphate + ADPribose  (cytosol)
   Genes: 33959_._307_._peg_._396

224. isopentadecanoyl-lipoteichoic acid synthesis (n=24), linked, unsubstituted (rxn10295_c), EC 2.7.8.12
   24 CDPglycerol + Diglucosyl-1,2 diisopentadecanoylglycerol <=> 24 CMP + 24 H+ + Isopentadecanoyllipoteichoic acid (n=24), linked, unsubstituted  (cytosol)
   Genes: 33959_._307_._peg_._404

225. isopentadecanoyl-lipoteichoic acid synthesis (n=24), linked, glucose substituted (rxn10304_c), EC 2.4.1.52
   24 UDP-glucose + Isopentadecanoyllipoteichoic acid (n=24), linked, unsubstituted <=> 24 UDP + Isopentadecanoyllipoteichoic acid (n=24), linked, glucose substituted  (cytosol)
   Genes: 33959_._307_._peg_._398

226. isopentadecanoyl-lipoteichoic acid synthesis (n=24), unlinked, D-alanine substituted (rxn10322_c)
   24 ATP + 24 D-Alanine + Isopentadecanoyllipoteichoic acid (n=24), linked, unsubstituted => 24 PPi + 24 AMP + 48 H+ + Isopentadecanoyllipoteichoic acid (n=24), linked, D-alanine substituted  (cytosol)
   Genes: 33959_._307_._peg_._143

227. CMP-N-acetylneuraminate:alpha-N-acetylneuraminyl-2,3-beta-D-galactoside alpha-2,8-N-acetylneuraminyltransferase (rxn06728_c), EC 2.4.99.8
   CMP-N-acetylneuraminate + alpha-N-Acetylneuraminyl-2,3-beta-D-galactosyl-R <=> CMP + H+ + alpha-N-Acetylneuraminyl-2,8-alpha-N-acetylneuraminyl-2,3-beta-D- galactosyl-R  (cytosol)
   Genes: 33959_._307_._peg_._1230

228. Lysolecithin 2,3-acylmutase (rxn02391_c), EC 5.4.1.1
   3-Lysolecithin <=> 2-Lysolecithin  (cytosol)
   Genes: 33959_._307_._peg_._643

229. isopentadecanoyl-1-acylglycerol-3-phosphate O-acyltransferase (rxn10217_c), EC 2.3.1.51
   fa3coa + 1-isopentadecanoyl-sn-glycerol 3-phosphate => CoA + H+ + 1,2-diisopentadecanoyl-sn-glycerol 3-phosphate  (cytosol)
   Genes: 33959_._307_._peg_._1886

230. isopentadecanoyl-phosphatidate cytidylyltransferase (rxn10223_c), EC 2.7.7.41
   CTP + 1,2-diisopentadecanoyl-sn-glycerol 3-phosphate <=> PPi + H+ + CDP-1,2-diisopentadecanoylglycerol  (cytosol)
   Genes: 33959_._307_._peg_._1175

231. Dihydrolipoamide:NAD+ oxidoreductase (rxn01241_c), EC 1.8.1.4
   NAD + Dihydrolipoamide <=> NADH + H+ + Lipoamide  (cytosol)
   Genes: 33959_._307_._peg_._379 or 33959_._307_._peg_._380

232. myristoyl-1-acylglycerol-3-phosphate O-acyltransferase (rxn10212_c), EC 2.3.1.51
   H+ + Myristoyl-CoA + 1-tetradecanoyl-sn-glycerol 3-phosphate => CoA + 1,2-ditetradecanoyl-sn-glycerol 3-phosphate  (cytosol)
   Genes: 33959_._307_._peg_._1886

233. 6-phospho-beta-D-glucosyl-(1->4)-D-glucose 6-phosphoglucohydrolase (rxn00608_c), EC 3.2.1.86
   H2O + cellobiose 6-phoshate => D-Glucose + D-glucose-6-phosphate  (cytosol)
   Genes: (33959_._307_._peg_._1258 or 33959_._307_._peg_._1717 or 33959_._307_._peg_._1723 or 33959_._307_._peg_._1728 or 33959_._307_._peg_._206 or 33959_._307_._peg_._304) or (33959_._307_._peg_._1258 or 33959_._307_._peg_._1717 or 33959_._307_._peg_._1723 or 33959_._307_._peg_._1728 or 33959_._307_._peg_._206 or 33959_._307_._peg_._304)

234. myristoyl-lipoteichoic acid synthesis (n=24), linked, unsubstituted (rxn10290_c), EC 2.7.8.12
   24 CDPglycerol + Diglucosyl-1,2 dimyristoylglycerol <=> 24 CMP + 24 H+ + Myristoyllipoteichoic acid (n=24), linked, unsubstituted  (cytosol)
   Genes: 33959_._307_._peg_._404

235. myristoyl-lipoteichoic acid synthesis (n=24), unlinked, D-alanine substituted (rxn10317_c)
   24 ATP + 24 D-Alanine + Myristoyllipoteichoic acid (n=24), linked, unsubstituted => 24 PPi + 24 AMP + 50 H+ + Myristoyllipoteichoic acid (n=24), linked, D-alanine substituted  (cytosol)
   Genes: 33959_._307_._peg_._143

236. myristoyl-lipoteichoic acid synthesis (n=24), linked, glucose substituted (rxn10299_c), EC 2.4.1.52
   24 UDP-glucose + Myristoyllipoteichoic acid (n=24), linked, unsubstituted <=> 24 UDP + Myristoyllipoteichoic acid (n=24), linked, glucose substituted  (cytosol)
   Genes: 33959_._307_._peg_._398

237. Undecaprenyl-diphospho-N-acetylmuramoyl-(N-acetylglucosamine)- (rxn03409_c), EC 6.3.1.2
   ATP + NH3 + Undecaprenyl-diphospho-N-acetylmuramoyl--N-acetylglucosamine-L-ala-D-glu-meso-2-6-diaminopimeloyl-D-ala-D-ala => ADP + Phosphate + H+ + Undecaprenyl-diphospho-N-acetylmuramoyl-(N-acetylglucosamine)-L-alanyl-D-glutaminyl-meso-2,6-diaminopimeloyl-D-alanyl-D-alanine  (cytosol)
   Genes: 33959_._307_._peg_._520

238. CDP-glycerol:poly(glycerophosphate) glycerophosphotransferase (rxn10192_c), EC 2.7.8.12
   45 CDPglycerol + N-Acetyl-beta-D-mannosaminyl-1,4-N-acetyl-D- glucosaminyldiphosphoundecaprenol <=> 45 CMP + 45 H+ + Prenol-45n teichoic acid  (cytosol)
   Genes: 33959_._307_._peg_._404 and 33959_._307_._peg_._404

239. Poly(glycerol-phosphate) alpha-glucosyltransferase (rxn10193_c), EC 2.4.1.52
   45 UDP-glucose + Prenol-45n teichoic acid <=> 45 UDP + Prenol-45n teichoic acid-glucose substituted  (cytosol)
   Genes: 33959_._307_._peg_._398

240. D-alanine-poly(phosphoribitol) ligase (rxn10191_c), EC 6.1.1.13
   45 ATP + 45 D-Alanine + Prenol-45n teichoic acid => 45 PPi + 45 AMP + 90 H+ + Prenol-45n teichoic acid-alanine substituted  (cytosol)
   Genes: 33959_._307_._peg_._140 and 33959_._307_._peg_._141 and 33959_._307_._peg_._143

241. adenylate kinase (Inorganic triphosphate) (rxn10052_c)
   AMP + Triphosphate <=> ADP + PPi  (cytosol)
   Genes: 33959_._307_._peg_._1593

242. rxn04133 (rxn04133_c)
   H2O + 5-Hydroxyisourate => CO2 + H+ + Allantoin  (cytosol)

243. palmitoyl-lipoteichoic acid synthesis (n=24), linked, unsubstituted (rxn10289_c), EC 2.7.8.12
   24 CDPglycerol + Diglucosyl-1,2 dipalmitoylglycerol <=> 24 CMP + 24 H+ + Palmitoyllipoteichoic acid (n=24), linked, unsubstituted  (cytosol)
   Genes: 33959_._307_._peg_._404

244. palmitoyl-lipoteichoic acid synthesis (n=24), linked, glucose substituted (rxn10298_c), EC 2.4.1.52
   24 UDP-glucose + Palmitoyllipoteichoic acid (n=24), linked, unsubstituted <=> 24 UDP + Palmitoyllipoteichoic acid (n=24), linked, glucose substituted  (cytosol)
   Genes: 33959_._307_._peg_._398

245. palmitoyl-lipoteichoic acid synthesis (n=24), unlinked, D-alanine substituted (rxn10316_c)
   24 ATP + 24 D-Alanine + Palmitoyllipoteichoic acid (n=24), linked, unsubstituted => 24 PPi + 24 AMP + 48 H+ + Palmitoyllipoteichoic acid (n=24), linked, D-alanine substituted  (cytosol)
   Genes: 33959_._307_._peg_._143

246. hydrogen peroxide reductase (thioredoxin) (rxn09296_c), EC 1.11.1.-
   H2O2 + trdrd => 2 H2O + trdox  (cytosol)
   Genes: Thioredoxin

247. palmitoyl-1-acylglycerol-3-phosphate O-acyltransferase (rxn10211_c), EC 2.3.1.51
   Palmitoyl-CoA + 1-hexadecanoyl-sn-glycerol 3-phosphate => CoA + 1,2-dihexadecanoyl-sn-glycerol 3-phosphate  (cytosol)
   Genes: 33959_._307_._peg_._1886

248. 2-octaprenylphenol hydroxylase (rxn12225_c)
   O2 + 2 2-Octaprenylphenol => 2 2-Octaprenyl-6-hydroxyphenol  (cytosol)

249. TECA4S (rxn10197_c)
   H2O + 30 UDP-glucose + 30 UDP-N-acetyl-D-galactosamine => 30 UDP + 30 H+ + 30 UMP + tcam  (cytosol)

250. Lysophospholipase L1 (2-acylglycerophosphoglycerol, n-C18:0) (periplasm) (rxn08815_c), EC 3.1.1.5
   H+ + ocdca + Glycerophosphoglycerol => H2O + 1-Acyl-sn-glycero-3-phosphoglycerol octadecanoyl  (cytosol)

251. Phospholipase A2 (phosphatidylglycerol, n-C18:0) (periplasm) (rxn09163_c), EC 3.1.1.4
   H+ + ocdca + 1-Acyl-sn-glycero-3-phosphoglycerol octadecanoyl => H2O + Phosphatidylglycerol dioctadecanoyl  (cytosol)

252. stearoyl-cardiolipin synthase (rxn10336_c)
   2 Phosphatidylglycerol dioctadecanoyl => Glycerol + Stearoylcardiolipin (B. subtilis)  (cytosol)

253. Lysophospholipase L2 (2-acylglycerophosphoethanolamine, n-C18:0) (rxn08843_c), EC 3.1.1.5
   H+ + Glycerophosphoethanolamine + ocdca => H2O + 2-Acyl-sn-glycero-3-phosphoethanolamine (n-C18:0)  (cytosol)

254. Phospholipase A1 (phosphatidylethanolamine, n-C18:0) (periplasm) (rxn09135_c), EC 3.1.1.32
   H+ + ocdca + 2-Acyl-sn-glycero-3-phosphoethanolamine (n-C18:0) => H2O + phosphatidylethanolamine dioctadecanoyl  (cytosol)

255. 2-octaprenyl-6-methoxyphenol hydroxylase (rxn12224_c)
   O2 + 2-Octaprenyl-6-methoxyphenol => H2O + 2-Octaprenyl-6-methoxy-1,4-benzoquinone  (cytosol)

256. S-Adenosyl-L-methionine:unsaturated-phospholipid methyltransferase (methenylating) (rxn06372_c), EC 2.1.1.16
   S-Adenosyl-L-methionine + Phospholipid olefinic fatty acid <=> S-Adenosyl-homocysteine + H+ + Phospholipid methylene fatty acid  (cytosol)
   Genes: 33959_._307_._peg_._1893

257. S-adenosylmethione:2-demthylmenaquinone methyltransferase (menaquinone 7) (rxn13661_c)
   S-Adenosyl-homocysteine + H+ + Menaquinone 7 => S-Adenosyl-L-methionine + 2dmmq7  (cytosol)

258. 1,4-dihydroxy-2-naphthoate octaprenyltransferase (rxn05267_c)
   NADH + CO2 + PPi + H+ + 2dmmq7 => NAD + 1-4-Dihydroxy-2-naphthoate + all-trans-Heptaprenyl diphosphate  (cytosol)